Glycerolipid metabolism - Halorubrum sp. 2020YC2
KEGG pathway hazz00561
Organism: Halorubrum sp. 2020YC2 (Prokaryotes > Archaea > Methanobacteriota > Halorubrum)
Derived from the reference map by orthology, which does not show that the pathway is active here.
Class: Metabolism > Lipid metabolism

Reactions:
* Glycerol => sn-Glycerol 3-phosphate. ATP + Glycerol <=> ADP + sn-Glycerol 3-phosphate (R00847, EC 2.7.1.30). Catalysed by glycerol kinase: glpK (KI388_03840).
* 1,2-Diacyl-3-alpha-D-glucosyl-sn-glycerol => alpha-Kojibiosyldiacylglycerol. UDP-glucose + 1,2-Diacyl-3-alpha-D-glucosyl-sn-glycerol <=> UDP + alpha-Kojibiosyldiacylglycerol (R05164, EC 2.4.1.208). Catalysed by 1,2-diacylglycerol-3-alpha-glucose alpha-1,2-glucosyltransferase: KI388_05475.
* Glycerone => Glycerone phosphate. Phosphoenolpyruvate + Glycerone <=> Pyruvate + Glycerone phosphate (R01012, EC 2.7.1.121). Catalysed by phosphoenolpyruvate---glycerone phosphotransferase subunit DhaK: dhaK (KI388_06310); phosphoenolpyruvate---glycerone phosphotransferase subunit DhaM: KI388_06320.
* D-Glyceraldehyde <=> D-Glycerate. D-Glyceraldehyde + NAD+ + H2O <=> D-Glycerate + NADH + H+ (R01752, EC 1.2.1.3). Catalysed by aldehyde dehydrogenase (NAD+): KI388_03570, KI388_03610, KI388_08625.
* D-Glycerate => 2-Phospho-D-glycerate. D-Glycerate + ATP <=> 2-Phospho-D-glycerate + ADP (R08572, EC 2.7.1.165). Catalysed by glycerate 2-kinase: KI388_00350.
